One subsystem of SB2B_base (Unsaif/metabolic_modelling_advancements), a genome-scale metabolic model of an organism or community that the file does not name: 5 reactions and 5 genes.
The model file names no subsystems; reactions are grouped by the subsystem or pathway that their identifiers have in BiGG, VMH, KEGG or MetaCyc, so a group may be only a fragment of its pathway.

reaction | equation | compartment | EC | gene rule | PMID
Palmitoyl CoA desaturase  n C160CoA   n C161CoA | H+ + Nicotinamide adenine dinucleotide phosphate - reduced + O2 + Palmitoyl-CoA (n-C16:0CoA) -> 2 H2O + Hexadecenoyl-CoA (n-C16:1CoA) + Nicotinamide adenine dinucleotide phosphate | cytosol | 1.14.19.1 | WP_041409606.1 | -
Stearoyl CoA desaturase  n C180CoA   n C181CoA | H+ + Nicotinamide adenine dinucleotide phosphate - reduced + O2 + Stearoyl-CoA (n-C18:0CoA) -> 2 H2O + Nicotinamide adenine dinucleotide phosphate + Octadecenoyl-CoA (n-C18:1CoA) | cytosol | 1.14.19.1 | WP_041409606.1 | -
Fatty acid oxidation (tetradecanoate) | ATP + 7 Coenzyme A + 6 Flavin adenine dinucleotide oxidized + 6 H2O + 6 Nicotinamide adenine dinucleotide + Tetradecanoate (n-C14:0) -> 7 Acetyl-CoA + AMP + 6 Flavin adenine dinucleotide reduced + 6 H+ + 6 Nicotinamide adenine dinucleotide - reduced + Diphosphate | cytosol | - | WP_011758154.1 and WP_011758155.1 and WP_011759983.1 and WP_011760047.1 | -
Fatty acid oxidation (n-C16:0) | ATP + 8 Coenzyme A + 7 Flavin adenine dinucleotide oxidized + 7 H2O + Hexadecanoate (n-C16:0) + 7 Nicotinamide adenine dinucleotide -> 8 Acetyl-CoA + AMP + 7 Flavin adenine dinucleotide reduced + 7 H+ + 7 Nicotinamide adenine dinucleotide - reduced + Diphosphate | cytosol | - | WP_011758154.1 and WP_011758155.1 and WP_011759983.1 and WP_011760047.1 | -
Fatty acid oxidation (octadecanoate) | ATP + 9 Coenzyme A + 8 Flavin adenine dinucleotide oxidized + 8 H2O + 8 Nicotinamide adenine dinucleotide + Octadecanoate (n-C18:0) -> 9 Acetyl-CoA + AMP + 8 Flavin adenine dinucleotide reduced + 8 H+ + 8 Nicotinamide adenine dinucleotide - reduced + Diphosphate | cytosol | - | WP_011758154.1 and WP_011758155.1 and WP_011759983.1 and WP_011760047.1 | -

Subsystem: Fatty Acid Metabolism